# Cardiolipin Biosynthesis CL(i-13:0/14:0/i-14:0/21:0) (PW233247)

Organism: Homo sapiens
Category: Metabolic

## Reactions among these elements
1. Dihydroxyacetone phosphate + NADH => Glycerol 3-phosphate + NAD; catalysed by Glycerol-3-phosphate dehydrogenase [NAD(+)], cytoplasmic (GPD1)
2. Isotridecanoyl-CoA + Glycerol 3-phosphate => Coenzyme A + LysoPA(i-13:0/0:0); catalysed by Glycerol-3-phosphate acyltransferase (GPAM)

## Proteins
Glycerol-3-phosphate dehydrogenase [NAD(+)], cytoplasmic (GPD1, P21695); 1-Acyl-sn-glycerol-3-phosphate acyltransferase epsilon (AGPAT5, Q9NUQ2); Phosphatidate cytidylyltransferase 2 (CDS2, O95674); CDP-diacylglycerol--glycerol-3-phosphate 3-phosphatidyltransferase, mitochondrial (PGS1, Q32NB8); Phosphatidylglycerophosphatase and protein-tyrosine phosphatase 1 (PTPMT1, Q8WUK0); Cardiolipin synthase (CRLS1, Q9UJA2); Glycerol-3-phosphate acyltransferase

## Genes in the diagram
GPAM

## Metabolites
Coenzyme A; Cytidine monophosphate; Cytidine triphosphate; Dihydroxyacetone phosphate; Glycerol 3-phosphate; Hydrogen Ion; Isotridecanoyl-CoA; LysoPA(i-13:0/0:0); NAD; NADH; PG(16:0/16:0); Phosphate; Pyrophosphate; Tetradecanoyl-CoA ; Water

## Summary
Cardiolipin (CL) is an important component of the inner mitochondrial membrane where it constitutes about 20% of the total lipid composition. It is essential for the optimal function of numerous enzymes that are involved in mitochondrial energy metabolism (Wikipedia). Cardiolipin biosynthesis occurs mainly in the mitochondria, but there also exists an alternative synthesis route for CDP-diacylglycerol that takes place in the endoplasmic reticulum. This second route may supplement this pathway. All membrane-localized enzymes are coloured dark green in the image. First, dihydroxyacetone phosphate (or glycerone phosphate) from glycolysis is used by the cytosolic enzyme glycerol-3-phosphate dehydrogenase [NAD(+)] to synthesize sn-glycerol 3-phosphate. Second, the mitochondrial outer membrane enzyme glycerol-3-phosphate acyltransferase esterifies an acyl-group to the sn-1 position of sn-glycerol 3-phosphate to form 1-acyl-sn-glycerol 3-phosphate (lysophosphatidic acid or LPA). Third, the enzyme 1-acyl-sn-glycerol-3-phosphate acyltransferase converts LPA into phosphatidic acid (PA or 1,2-diacyl-sn-glycerol 3-phosphate) by esterifying an acyl-group to the sn-2 position of the glycerol backbone. PA is then transferred to the inner mitochondrial membrane to continue cardiolipin synthesis. Fourth, magnesium-dependent phosphatidate cytidylyltransferase catalyzes the conversion of PA into CDP-diacylglycerol. Fifth, CDP-diacylglycerol--glycerol-3-phosphate 3-phosphatidyltransferase synthesizes phosphatidylglycerophosphate (PGP). Sixth, phosphatidylglycerophosphatase and protein-tyrosine phosphatase dephosphorylates PGP to form phosphatidylglycerol (PG). Last, cardiolipin synthase catalyzes the synthesis of cardiolipin by transferring a phosphatidyl group from a second CDP-diacylglycerol to PG. It requires a divalent metal cation cofactor.

## References
PMID 16678169, PMID 21173190, PMID 22409430, PMID 18238778